One subsystem of GEM_ADVE_OB3b (junwony/OB3b_GEM), a genome-scale metabolic model of an organism or community that the file does not name: 6 reactions and 8 genes.
The model file names no subsystems; reactions are grouped by the subsystem or pathway that their identifiers have in BiGG, VMH, KEGG or MetaCyc, so a group may be only a fragment of its pathway.

1. (S)-malate:NAD+ oxidoreductase, EC 1.1.1.37, 1.1.1.299
   NAD + L-Malate <=> NADH + Oxaloacetate + H+  (cytosol)
   Genes: ADVE02_v2_11138

2. acetyl-CoA:oxaloacetate C-acetyltransferase (thioester-hydrolysing), EC 2.3.3.1, 2.3.3.3, 2.3.3.16, 4.1.3.7
   H2O + Acetyl-CoA + Oxaloacetate => CoA + H+ + Citrate  (cytosol)
   Genes: ADVE02_v2_14174

3. citrate hydro-lyase (cis-aconitate-forming), EC 4.2.1.3, 4.2.1.4
   Citrate => H2O + cis-Aconitate  (cytosol)
   Genes: ADVE02_v2_12375

4. isocitrate hydro-lyase (cis-aconitate-forming), EC 4.2.1.3
   H2O + cis-Aconitate => Isocitrate  (cytosol)
   Genes: ADVE02_v2_12375

5. Succinate:CoA ligase (ADP-forming), EC 6.2.1.5
   ATP + CoA + Succinate <=> ADP + Phosphate + Succinyl-CoA  (cytosol)
   Genes: ADVE02_v2_12562 and ADVE02_v2_11680 and ADVE02_v2_11139 and ADVE02_v2_12563

6. (S)-malate hydro-lyase (fumarate-forming), EC 4.2.1.2
   L-Malate <=> H2O + Fumarate  (cytosol)
   Genes: ADVE02_v2_12349

Genes: ADVE02_v2_11138, ADVE02_v2_12562, ADVE02_v2_11680, ADVE02_v2_11139, ADVE02_v2_12563, ADVE02_v2_12349, ADVE02_v2_12375, ADVE02_v2_14174

Subsystem: Citrate cycle (TCA cycle)